SRR9206099.asm1 (Gibbons-Lab/2021_microbiome_course_data): Propanoate metabolism
Organism: an organism or community that the file does not name
5 reactions and 2 genes.
The model file names no subsystems; reactions are grouped by the subsystem or pathway that their identifiers have in BiGG, VMH, KEGG or MetaCyc, so a group may be only a fragment of its pathway.

1. Acetyl-CoA synthase (propionate), EC 6.2.1.17
   ATP + CoA + Propionate (n-C3:0) → AMP + Propanoyl-CoA + Diphosphate  (cytosol)
   Genes: k141_24_74

2. PACPT_1
   CoA + Propionyladenylate ⇌ AMP + Propanoyl-CoA  (cytosol)
   Genes: k141_24_74

3. Propionyl-CoA carboxylase, EC 6.4.1.3
   ATP + Bicarbonate + Propanoyl-CoA → ADP + H+ + (S)-Methylmalonyl-CoA + Phosphate  (cytosol)
   Genes: k141_47_17

4. APAT_1
   ATP + Propionate (n-C3:0) ⇌ Propionyladenylate + Diphosphate  (cytosol)
   Genes: k141_24_74

5. (S)-Methylmalonate semialdehyde:NAD+ oxidoreductase (CoA-propanoylating), EC 1.2.1.27
   CoA + (S)-Methylmalonate semialdehyde + NAD+ → CO2 + NADH + Propanoyl-CoA  (cytosol)

Genes: k141_24_74, k141_47_17